Path2Models BMID000000140488: Arginine and proline metabolism
Organism: Rickettsia typhi str. TH1527
6 reactions and 3 genes.
The model assigns no subsystems; reactions are grouped by the KEGG pathway of their KEGG reaction, so a group may be only a fragment of its pathway. Arrows are two-way because the pipeline did not curate directions.

- H(+) + L-glutamine zwitterion + ADP + phosphate <-> NH4(+) + ATP + L-glutamate in the intracellular. L-Glutamate:ammonia ligase (ADP-forming) (EC 6.3.1.2), encoded by RTTH1527_02350. KEGG R00253.
- H2O + NAD(+) + L-glutamate <-> H(+) + NADH(2-) + NH4(+) + 2-oxoglutarate in the intracellular. L-glutamate:NAD+ oxidoreductase (deaminating) (EC 1.4.1.2, 1.4.1.3, 1.4.1.4), encoded by RTTH1527_03580 or RTTH1527_00215. KEGG R00243.
- 2-oxoglutarate + 4-hydroxy-L-glutamate(1-) <-> L-glutamate + D-4-hydroxy-2-oxoglutarate in the intracellular. L-erythro-4-hydroxyglutamate:2-oxoglutarate aminotransferase (EC 2.6.1.1, 2.6.1.23), encoded by RTTH1527_00215. KEGG R05052.
- 4-hydroxy-L-glutamate(1-) + oxaloacetate <-> D-4-hydroxy-2-oxoglutarate + D-aspartate(1-) in the intracellular. D-Aspartate:2-oxoglutarate aminotransferase (EC 2.6.1.21), encoded by RTTH1527_00215. KEGG R05053.
- H2O + L-glutamine zwitterion <-> NH4(+) + L-glutamate in the intracellular. L-Glutamine amidohydrolase (EC 1.4.1.13, 1.4.7.1, 3.5.1.2, 3.5.1.38, 4.3.3.6, 6.3.5.4, 6.3.5.5), encoded by RTTH1527_02350. KEGG R00256.
- H2O + NADP(+) + L-glutamate <-> H(+) + NH4(+) + 2-oxoglutarate + NADPH in the intracellular. L-Glutamate:NADP+ oxidoreductase (deaminating) (EC 1.4.1.13, 1.4.1.2, 1.4.1.3, 1.4.1.4), encoded by RTTH1527_00215 or RTTH1527_03580. KEGG R00248.